AGORA2 Escherichia coli NCCP15657: Sphingolipid metabolism
Organism: Escherichia coli NCCP15657
10 reactions and 6 genes.

1. N-Acetyl-D-galactosaminyl-(N-acetylneuraminyl)-D-galactosyl-D-glucosylceramide Hydrolase
   N-Acetyl-D-galactosaminyl-1,4-beta-N-acetylneuraminyl-2,3-alpha-D- galactosyl-1,4-beta-D-glucosylceramide + H2O <=> N-acetylneuraminate + GA2  (cytosol)
   Genes: WP_000871517.1

2. (N-Acetylneuraminyl)-D-galactosyl-D-glucosylceramide hydrolase
   beta-D-Galactosyl-1,4-beta-D-glucosylceramide + N-acetylneuraminate <=> alpha-N-acetylneuraminosyl-(2->3)-beta-D-galactosyl-(1->4)-beta-D-glucosylceramide(1-) + H2O  (cytosol)
   Genes: WP_000871517.1

3. beta-D-Galactosyl-1,4-beta-D-glucosylceramide galactohydrolase
   beta-D-Galactosyl-1,4-beta-D-glucosylceramide + H2O <=> D-Galactose + D-glucosyl-N-acylsphingosine  (cytosol)
   Genes: WAK_RS0118345

4. beta-D-Galactosyl-1,4-beta-D-glucosylceramide galactohydrolase
   beta-D-Galactosyl-1,4-beta-D-glucosylceramide + H2O <=> beta D-Galactose + D-glucosyl-N-acylsphingosine  (cytosol)
   Genes: WAK_RS0118345

5. Sialidase, Cytosol (Neu2)
   N-acetylneuraminosyl-D-galactosyl-N-acetyl-D-galactosaminyl-(N-acetylneuraminosyl)-D-galactosyl-D-glucosylceramide dianion + H2O => N-acetylneuraminate + ganglioside GM1  (cytosol)
   Genes: WP_000871517.1

6. Serine C-Palmitoyltransferase, EC 2.3.1.50
   H+ + Palmitoyl-CoA (n-C16:0CoA) + L-serine => (2S)-1-hydroxy-3-oxooctadecan-2-aminium + CO2 + CoA  (cytosol)
   Genes: WP_000184821.1

7. S-Adenosyl-L-Methionine:Methylethanolamine Phosphate N-Methyltransferase, EC 2.1.1.103
   N-methylethanolaminium phosphate(1-) + S-Adenosyl-L-methionine <=> Phosphodimethylethanolamine + S-Adenosyl-L-homocysteine + 2 H+  (cytosol)
   Genes: WP_000139042.1

8. S-Adenosyl-L-Methionine:Phosphodimethylethanolamine N-Methyltransferase, EC 2.1.1.103
   Phosphodimethylethanolamine + S-Adenosyl-L-methionine <=> S-Adenosyl-L-homocysteine + choline phosphate(1-)  (cytosol)
   Genes: WP_000139042.1

9. Sphingomyelin Phosphodiesterase, EC 3.1.4.12
   H2O + sphingomyelin betaine => choline phosphate(1-) + N-acylsphingosine + H+  (cytosol)
   Genes: WAK_RS0101275

10. Sphingomyelin Synthase (Homo Sapiens)
   N-acylsphingosine + Phosphatidylcholine => diglyceride + sphingomyelin betaine  (cytosol)
   Genes: WP_000461661.1